One subsystem of CS_bin_14_pep (JianfengLiu1/Biohydrogen_GEMs_iMeta), a genome-scale metabolic model of an organism or community that the file does not name: 4 reactions and 1 gene.
The model file names no subsystems; reactions are grouped by the subsystem or pathway that their identifiers have in BiGG, VMH, KEGG or MetaCyc, so a group may be only a fragment of its pathway.

reaction | equation | compartment | EC | gene rule | PMID
IPPT | ADP + Propanoyl phosphate <=> ATP + Isovalerate | cytosol | - | - | -
VOR2bE | 3-Methyl-2-oxobutanoate + CoA + Oxidized ferredoxin => CO2 + Reduced ferredoxin + H+ + Isobutyryl-CoA | cytosol | - | CS_bin_14_GM000998 | -
PIBT | Isobutyryl-CoA + Phosphate => CoA + Isobutanoylphosphate | cytosol | - | - | -
SR3 | ADP + H+ + Isobutanoylphosphate => ATP + Isobutyric acid | cytosol | - | - | -

Subsystem: Stickland Reaction